One subsystem of Path2Models BMID000000141858, a genome-scale metabolic model of Bifidobacterium animalis subsp. lactis CNCM I-2494: 13 reactions and 13 genes.
The model assigns no subsystems; reactions are grouped by the KEGG pathway of their KEGG reaction, so a group may be only a fragment of its pathway. Arrows are two-way because the pipeline did not curate directions.

1. ATP:L-aspartate 4-phosphotransferase, EC 2.7.2.4
   ATP + L-aspartate(1-) <-> 4-phosphonato-L-aspartic acid(2-) + ADP  (intracellular)
   Genes: BALAC2494_00908 or BALAC2494_00909
   KEGG R00480

2. L-Aspartate-4-semialdehyde:NADP+ oxidoreductase (phosphorylating), EC 1.2.1.11
   H(+) + 4-phosphonato-L-aspartic acid(2-) + NADPH <-> L-aspartate 4-semialdehyde + NADP(+) + phosphate  (intracellular)
   Genes: BALAC2494_00907
   KEGG R02291

3. L-Homoserine:NAD+ oxidoreductase, EC 1.1.1.3
   H(+) + NADH(2-) + L-aspartate 4-semialdehyde <-> L-homoserine zwitterion + NAD(+)  (intracellular)
   Genes: BALAC2494_01323
   KEGG R01773

4. L-homoserine:NADP+ oxidoreductase, EC 1.1.1.3
   H(+) + L-aspartate 4-semialdehyde + NADPH <-> L-homoserine zwitterion + NADP(+)  (intracellular)
   Genes: BALAC2494_01323
   KEGG R01775

5. 2,3,4,5-Tetrahydrodipicolinate:NADP+ oxidoreductase, EC 1.3.1.26
   H(+) + NADPH + (S)-2,3-dihydrodipicolinate <-> (S)-2,3,4,5-tetrahydrodipicolinate(2-) + NADP(+)  (intracellular)
   Genes: BALAC2494_00125 or BALAC2494_01398
   KEGG R04199

6. 2,3,4,5-Tetrahydrodipicolinate:NAD+ oxidoreductase, EC 1.3.1.26
   H(+) + NADH(2-) + (S)-2,3-dihydrodipicolinate <-> (S)-2,3,4,5-tetrahydrodipicolinate(2-) + NAD(+)  (intracellular)
   Genes: BALAC2494_00125 or BALAC2494_01398
   KEGG R04198

7. Succinyl-CoA:2,3,4,5-tetrahydropyridine-2,6-dicarboxylate N-succinyltransferase, EC 2.3.1.117
   H2O + (S)-2,3,4,5-tetrahydrodipicolinate(2-) + succinyl-CoA(5-) <-> CoA + L-2-succinylamino-6-oxoheptanedioate(3-)  (intracellular)
   Genes: BALAC2494_00585
   KEGG R04365

8. L-aspartate-4-semialdehyde hydro-lyase [adding pyruvate and cyclizing; (2S,4S)-4-hydroxy-2,3,4,5-tetrahydrodipicolinate-forming], EC 4.3.3.-, 4.3.3.7
   pyruvate + L-aspartate 4-semialdehyde <-> H(+) + H2O + (4S)-4-hydroxy-2,3,4,5-tetrahydro-(2S)-dipicolinate  (intracellular)
   Genes: BALAC2494_01399
   KEGG R10147

9. UDP-N-acetylmuramoyl-L-alanyl-D-glutamyl-meso-2,6-diaminoheptanedioate:D-alanyl-D-alanine ligase(ADP-forming), EC 6.3.2.10, 6.3.2.15
   H(+) + UDP-N-acetylmuramoyl-L-alanyl-D-glutamyl-6-carboxy-L-lysyl-D-alanyl-D-alanine + ADP + phosphate <-> UDP-N-acetylmuramoyl-L-alanyl-D-gamma-glutamyl-meso-2,6-diaminoheptanedioate(4-) + ATP + D-alanyl-D-alanine  (intracellular)
   Genes: BALAC2494_00041
   KEGG R04617

10. UDP-N-acetylmuramoyl-L-alanyl-D-glutamate:(L)-meso-2,6-diaminoheptanedioate gamma-ligase (ADP-forming), EC 6.3.2.13
   H(+) + UDP-N-acetylmuramoyl-L-alanyl-D-gamma-glutamyl-meso-2,6-diaminoheptanedioate(4-) + ADP + phosphate <-> ATP + meso-2,6-diaminopimelic acid dizwitterion + UDP-N-acetylmuramoyl-L-alanyl-D-glutamate(4-)  (intracellular)
   Genes: BALAC2494_00073
   KEGG R02788

11. LL-2,6-Diaminoheptanedioate 2-epimerase, EC 5.1.1.7
   (2S,6S)-2,6-diaminopimelic acid dizwitterion <-> meso-2,6-diaminopimelic acid dizwitterion  (intracellular)
   Genes: BALAC2494_01453
   KEGG R02735

12. meso-2,6-diaminoheptanedioate carboxy-lyase (L-lysine-forming), EC 4.1.1.20
   H(+) + meso-2,6-diaminopimelic acid dizwitterion <-> CO(2) + L-lysinium(1+)  (intracellular)
   Genes: BALAC2494_01747
   KEGG R00451

13. 2-Hydroxybutane-1,2,4-tricarboxylate hydro-lyase, EC 4.2.1.114, 4.2.1.36, 4.2.1.79
   H2O + but-1-ene-1,2,4-tricarboxylate <-> (2R)-homocitrate  (intracellular)
   Genes: BALAC2494_00108
   KEGG R03444

Subsystem: Lysine biosynthesis